sucrose biosynthesis II in Streptococcus salivarius
Subsystem of Generated by homology with MetaCyc database (JunGeng/Microbiota-D3), a genome-scale metabolic model of Streptococcus salivarius. It holds 4 reactions and 4 genes.

- ATP + D-Glucose -> ADP + D-glucose-6-phosphate + H+ in the system. glucokinase;alpha-D-glucopyranose 6-kinase;ATP:D-glucose 6-phosphotransferase;hexokinase (EC 2.7.1.1, 2.7.1.2), encoded by WP_002884020.1.
- alpha-D-glucopyranose 1-phosphate <-> D-glucose-6-phosphate in the system. phosphoglucomutase;alpha-phosphoglucomutase (EC 5.4.2.2), encoded by WP_037611391.1.
- D-glucose-6-phosphate <-> beta-D-fructofuranose 6-phosphate in the system. phosphohexose isomerase;phosphoglucose isomerase;glucose-6-phosphate isomerase;Glucose-6-phosphate isomerase;glucose 6-phosphate isomerase (EC 5.3.1.9), encoded by WP_002883580.1.
- alpha-D-glucopyranose 1-phosphate + H+ + UTP <-> UDP-alpha-D-glucose + diphosphate in the system. UTP-glucose-1-phosphate uridylyltransferase;UTP--glucose-1-phosphate uridylyltransferase;UDP-glucose pyrophosphorylase;UTPmdashglucose-1-phosphate uridylyltransferase;UTP:glucose-1-phosphate uridylyltransferase;UDP-galactose/glucose pyrophosphorylase;UDP-D-glucose pyrophosphorylase (EC 2.7.7.64, 2.7.7.9), encoded by WP_003091906.1. PMID 16829585.